One subsystem of v4.1.2 (Halion1/dFBA-Y.lipo), a genome-scale metabolic model of Yarrowia lipolytica: 85 reactions and 52 genes.

1. 3',5'-cyclic-nucleotide phosphodiesterase, EC 3.1.4.53
   3',5'-cyclic dAMP + H2O → dAMP + H+  (cytoplasm)
   Genes: YALI0A08041g
   Note: Reaction included due to orthology with S. cerevisiae gene, added by getModelFromHomology

2. 3',5'-cyclic-nucleotide phosphodiesterase, EC 3.1.4.53
   3',5'-cyclic IMP + H2O → H+ + IMP  (cytoplasm)
   Genes: YALI0A08041g
   Note: Reaction included due to orthology with S. cerevisiae gene, added by getModelFromHomology

3. 5'-nucleotidase (IMP), EC 3.1.3.99
   H2O + IMP → inosine + phosphate  (cytoplasm)
   Genes: YALI0E11913g
   Evidence: PMID 12735798
   Note: Reaction included due to orthology and bidirectional BLAST with S. cerevisiae gene, added by getModelFromHomology

4. inosine phosphorylase, EC 2.4.2.1
   inosine + phosphate ⇌ alpha-D-ribose 1-phosphate + hypoxanthine  (cytoplasm)
   Genes: YALI0F30129g
   Evidence: PMID 23670538
   Note: Reaction included due to orthology and bidirectional BLAST with S. cerevisiae gene, added by getModelFromHomology

5. phosphopentomutase, EC 5.4.2.2, 5.4.2.7
   alpha-D-ribose 1-phosphate ⇌ ribose-5-phosphate  (cytoplasm)
   Genes: YALI0E02090g or YALI0E02244g
   Note: Reaction included due to orthology and bidirectional BLAST with S. cerevisiae gene, added by getModelFromHomology

6. phosphoribosylpyrophosphate synthetase, EC 2.7.6.1
   ATP + ribose-5-phosphate → AMP + H+ + PRPP  (cytoplasm)
   Genes: (YALI0E32351g and YALI0B00836g) or (YALI0F25047g and YALI0B13552g)
   Evidence: PMID 10212224
   Note: Reaction included due to orthology and bidirectional BLAST with S. cerevisiae gene, added by getModelFromHomology, manual curated grRules

7. adenine phosphoribosyltransferase, EC 2.4.2.7
   adenine + PRPP → AMP + diphosphate  (cytoplasm)
   Genes: YALI0D05797g
   Evidence: PMID 9864350
   Note: Reaction included due to orthology with S. cerevisiae gene, added by getModelFromHomology

8. guanine phosphoribosyltransferase, EC 2.4.2.8
   guanine + PRPP → diphosphate + GMP  (cytoplasm)
   Genes: YALI0E16753g
   Note: Reaction included due to orthology and bidirectional BLAST with S. cerevisiae gene, added by getModelFromHomology

9. guanylate kinase, EC 2.7.4.8
   ATP + GMP → ADP + GDP  (cytoplasm)
   Genes: YALI0C16434g
   Note: Reaction included due to orthology with S. cerevisiae gene, added by getModelFromHomology

10. guanylate kinase (GMP:dATP), EC 2.7.4.8
   dATP + GMP ⇌ dADP + GDP  (cytoplasm)
   Genes: YALI0C16434g
   Note: Reaction included due to orthology with S. cerevisiae gene, added by getModelFromHomology

11. nucleoside diphosphate kinase, EC 2.7.4.6
   ATP + dADP → ADP + dATP  (cytoplasm)
   Genes: YALI0F09229g
   Note: Reaction included due to orthology with S. cerevisiae gene, added by getModelFromHomology

12. hypoxanthine phosphoribosyltransferase (Hypoxanthine), EC 2.4.2.8
   hypoxanthine + PRPP → diphosphate + IMP  (cytoplasm)
   Genes: YALI0E16753g
   Note: Reaction included due to orthology and bidirectional BLAST with S. cerevisiae gene, added by getModelFromHomology

13. adenylosuccinate synthase, EC 6.3.4.4
   GTP + IMP + L-aspartate → adenylo-succinate + GDP + 2 H+ + phosphate  (cytoplasm)
   Genes: YALI0E28963g
   Note: Reaction included due to orthology and bidirectional BLAST with S. cerevisiae gene, added by getModelFromHomology

14. adenylosuccinate lyase, EC 4.3.2.2
   adenylo-succinate ⇌ AMP + fumarate  (cytoplasm)
   Genes: YALI0B17402g
   Note: Reaction included due to orthology and bidirectional BLAST with S. cerevisiae gene, added by getModelFromHomology

15. IMP dehydrogenase, EC 1.1.1.205
   H2O + IMP + NAD → H+ + NADH + xanthosine-5-phosphate  (cytoplasm)
   Genes: YALI0D21530g
   Evidence: PMID 11003640
   Note: Reaction included due to orthology and bidirectional BLAST with S. cerevisiae gene, added by getModelFromHomology

16. GMP synthase, EC 6.3.5.2
   ATP + H2O + L-glutamine + xanthosine-5-phosphate → AMP + diphosphate + GMP + 2 H+ + L-glutamate  (cytoplasm)
   Genes: YALI0B16104g
   Note: Reaction included due to orthology and bidirectional BLAST with S. cerevisiae gene, added by getModelFromHomology

17. inosine monophosphate cyclohydrolase, EC 2.1.2.3, 3.5.4.10
   phosphoribosyl-formamido-carboxamide ⇌ H2O + IMP  (cytoplasm)
   Genes: YALI0D24409g
   Note: Reaction included due to orthology and bidirectional BLAST with S. cerevisiae gene, added by getModelFromHomology

18. phosphoribosylpyrophosphate amidotransferase, EC 2.4.2.14
   H2O + L-glutamine + PRPP → 5-phosphoribosylamine + diphosphate + L-glutamate  (cytoplasm)
   Genes: YALI0B15304g
   Note: Reaction included due to orthology and bidirectional BLAST with S. cerevisiae gene, added by getModelFromHomology

19. phosphoribosylglycinamidine synthetase, EC 6.3.3.1, 6.3.4.13
   5-phosphoribosylamine + ATP + L-glycine → 5-phospho-ribosyl-glycineamide + ADP + H+ + phosphate  (cytoplasm)
   Genes: YALI0F21010g
   Note: Reaction included due to orthology and bidirectional BLAST with S. cerevisiae gene, added by getModelFromHomology

20. glycinamide ribotide transformylase, EC 2.1.2.2
   10-formyl-THF + 5-phospho-ribosyl-glycineamide → 5'-phosphoribosyl-N-formylglycineamide + H+ + THF  (cytoplasm)
   Genes: YALI0D03069g
   Note: Reaction included due to orthology and bidirectional BLAST with S. cerevisiae gene, added by getModelFromHomology

21. 5'-phosphoribosylformyl glycinamidine synthetase, EC 6.3.5.3
   5'-phosphoribosyl-N-formylglycineamide + ATP + H2O + L-glutamine → 5'-phosphoribosyl-N-formylglycineamidine + ADP + H+ + L-glutamate + phosphate  (cytoplasm)
   Genes: YALI0F30019g
   Note: Reaction included due to orthology and bidirectional BLAST with S. cerevisiae gene, added by getModelFromHomology

22. phopshoribosylaminoimidazole synthetase, EC 6.3.3.1, 6.3.4.13
   5'-phosphoribosyl-N-formylglycineamidine + ATP → 5'-phosphoribosyl-5-aminoimidazole + ADP + 2 H+ + phosphate  (cytoplasm)
   Genes: YALI0F21010g
   Note: Reaction included due to orthology and bidirectional BLAST with S. cerevisiae gene, added by getModelFromHomology

23. phosphoribosylaminoimidazole-carboxylase, EC 4.1.1.21
   5'-phosphoribosyl-5-aminoimidazole + ATP + CO2 + H2O → ADP + H+ + phosphate + phosphoribosyl-carboxy-aminoimidazole  (cytoplasm)
   Genes: YALI0B23188g
   Note: Reaction included due to orthology and bidirectional BLAST with S. cerevisiae gene, added by getModelFromHomology

24. phosphoribosyl amino imidazolesuccinocarbozamide synthetase, EC 6.3.2.6
   ATP + L-aspartate + phosphoribosyl-carboxy-aminoimidazole → 5'-phosphoribosyl-4-(N-succinocarboxamide)-5-aminoimidazole + ADP + H+ + phosphate  (cytoplasm)
   Genes: YALI0E33033g
   Note: Reaction included due to orthology and bidirectional BLAST with S. cerevisiae gene, added by getModelFromHomology

25. adenylosuccinate lyase (AICAR), EC 4.3.2.2
   5'-phosphoribosyl-4-(N-succinocarboxamide)-5-aminoimidazole → AICAR + fumarate  (cytoplasm)
   Genes: YALI0B17402g
   Note: Reaction included due to orthology and bidirectional BLAST with S. cerevisiae gene, added by getModelFromHomology

26. phosphoribosylaminoimidazolecarboxamide formyltransferase, EC 2.1.2.3, 3.5.4.10
   10-formyl-THF + AICAR ⇌ phosphoribosyl-formamido-carboxamide + THF  (cytoplasm)
   Genes: YALI0D24409g
   Note: Reaction included due to orthology and bidirectional BLAST with S. cerevisiae gene, added by getModelFromHomology

27. glycinamide ribonucleotide transformylase, EC 2.1.2.-
   5-phospho-ribosyl-glycineamide + ATP + formate → 5'-phosphoribosyl-N-formylglycineamide + ADP + phosphate  (cytoplasm)
   Genes: YALI0B23188g
   Note: Reaction curated by previous model reconstruction (iNL895, iYL619_PCP, etc.)

28. guanosine phosphorylase, EC 2.4.2.1
   guanosine + phosphate ⇌ alpha-D-ribose 1-phosphate + guanine  (cytoplasm)
   Genes: YALI0F30129g
   Evidence: PMID 23670538
   Note: Reaction included due to orthology and bidirectional BLAST with S. cerevisiae gene, added by getModelFromHomology

29. guanine deaminase, EC 3.5.4.3
   guanine + H+ + H2O → 9H-xanthine + ammonium  (cytoplasm)
   Genes: YALI0E25740g
   Evidence: PMID 15565584
   Note: Reaction included due to orthology and bidirectional BLAST with S. cerevisiae gene, added by getModelFromHomology

30. xanthine dehydrogenase, EC 1.17.1.4
   9H-xanthine + H2O + NAD → H+ + NADH + urate  (cytoplasm)
   Genes: YALI0A06974g
   Note: Manual curation from iYali4

31. urate oxidase, EC 1.7.3.3
   H2O + oxygen + urate → hydrogen peroxide + 5-hydroxyisourate  (cytoplasm)
   Genes: YALI0F09251g
   Note: Manual curation from iYali4

32. hydroxyisourate hydrolase, EC 3.5.2.17
   H2O + 5-hydroxyisourate → OHCU  (cytoplasm)
   Genes: YALI0F22605g
   Note: Manual curation from iYali4

33. OHCU decarboxylase, EC 4.1.1.97
   OHCU ⇌ allantoin + CO2  (cytoplasm)
   Genes: YALI0A01111g
   Note: Manual curation from iYali4

34. allantoinase, reaction, EC 3.5.2.5
   allantoin + H2O ⇌ allantoate + H+  (cytoplasm)
   Genes: YALI0F23243g
   Evidence: PMID 4604238
   Note: Reaction included due to orthology and bidirectional BLAST with S. cerevisiae gene, added by getModelFromHomology

35. allantoate amidinohydrolase, EC 3.5.3.4
   allantoate + H2O ⇌ urea + ureidoglycolic acid  (cytoplasm)
   Genes: YALI0D18337g
   Evidence: PMID 4604238
   Note: Reaction included due to orthology and bidirectional BLAST with S. cerevisiae gene, added by getModelFromHomology

36. ureidoglycolate hydrolase, EC 4.3.2.3
   2 H+ + H2O + ureidoglycolic acid → 2 ammonium + CO2 + glyoxylate  (cytoplasm)
   Genes: YALI0F06710g
   Evidence: PMID 1776360
   Note: Reaction included due to orthology with S. cerevisiae gene, added by getModelFromHomology

37. 3',5'-cyclic-nucleotide phosphodiesterase, EC 3.1.4.53
   3',5'-cyclic CMP + H2O → CMP + H+  (cytoplasm)
   Genes: YALI0A08041g
   Note: Reaction included due to orthology with S. cerevisiae gene, added by getModelFromHomology

38. adenosine kinase, EC 2.7.1.20
   adenosine + ATP → ADP + AMP + H+  (cytoplasm)
   Genes: YALI0F23463g
   Note: Reaction included due to orthology and bidirectional BLAST with S. cerevisiae gene, added by getModelFromHomology

39. adenosine monophosphate deaminase, EC 3.5.4.6
   AMP + H+ + H2O → ammonium + IMP  (cytoplasm)
   Genes: YALI0E11495g
   Note: Reaction included due to orthology and bidirectional BLAST with S. cerevisiae gene, added by getModelFromHomology

40. adenylate cyclase, EC 4.6.1.1
   ATP → 3',5'-cyclic AMP + diphosphate  (cytoplasm)
   Genes: YALI0B18759g
   Note: Reaction included due to orthology with S. cerevisiae gene, added by getModelFromHomology

41. 3',5'-cyclic-nucleotide phosphodiesterase, EC 3.1.4.17, 3.1.4.53
   3',5'-cyclic AMP + H2O → AMP + H+  (cytoplasm)
   Genes: YALI0A08041g or YALI0E32527g
   Note: Reaction included due to orthology with S. cerevisiae gene, added by getModelFromHomology

42. adenylate kinase, EC 2.7.4.3
   AMP + ATP → 2 ADP  (cytoplasm)
   Genes: YALI0B00704g
   Note: Reaction included due to bidirectional BLAST with S. cerevisiae gene, added by getModelFromHomology

43. adenylate kinase, EC 2.7.4.10
   AMP + ATP → 2 ADP  (mitochondrion)
   Genes: YALI0F26521g
   Note: Reaction included due to orthology and bidirectional BLAST with S. cerevisiae gene, added by getModelFromHomology

44. adenylate kinase (GTP), EC 2.7.4.10
   AMP + GTP ⇌ ADP + GDP  (mitochondrion)
   Genes: YALI0F26521g
   Note: Reaction included due to orthology and bidirectional BLAST with S. cerevisiae gene, added by getModelFromHomology

45. ATP adenylyltransferase, EC 2.7.7.5, 2.7.7.53
   ADP + ATP + H+ → P(1),P(4)-bis(5'-adenosyl) tetraphosphate + phosphate  (cytoplasm)
   Genes: YALI0F30349g
   Note: Reaction included due to orthology with S. cerevisiae gene, added by getModelFromHomology

46. Ap4A hydrolase, EC 3.6.1.29
   H2O + P(1),P(4)-bis(5'-adenosyl) tetraphosphate ⇌ 2 ADP + 2 H+  (cytoplasm)
   Genes: YALI0E32736g
   Note: Reaction curated in iYali4.0

47. ATPase, cytosolic, EC 3.6.1.5, 3.6.3.6
   ATP [cytoplasm] + H2O [cytoplasm] → ADP [cytoplasm] + H+ [extracellular] + phosphate [cytoplasm]
   Genes: YALI0B22066g
   Evidence: PMID 10409709
   Note: Reaction included due to orthology and bidirectional BLAST with S. cerevisiae gene, added by getModelFromHomology, manual curated grRules

48. nucleoside diphosphatase, EC 3.6.1.5
   ADP + H2O → AMP + H+ + phosphate  (cytoplasm)
   Genes: YALI0C19712g
   Evidence: PMID 10409709
   Note: Reaction included due to orthology and bidirectional BLAST with S. cerevisiae gene, added by getModelFromHomology

49. nucleoside diphosphatase, EC 3.6.1.5
   GDP + H2O → GMP + H+ + phosphate  (cytoplasm)
   Genes: YALI0C19712g
   Evidence: PMID 10409709
   Note: Reaction included due to orthology and bidirectional BLAST with S. cerevisiae gene, added by getModelFromHomology

50. nucleoside diphosphatase, EC 3.6.1.5
   H2O + UDP → H+ + phosphate + UMP  (cytoplasm)
   Genes: YALI0C19712g
   Evidence: PMID 10409709
   Note: Reaction included due to orthology and bidirectional BLAST with S. cerevisiae gene, added by getModelFromHomology

51. nucleoside diphosphate kinase, EC 2.7.4.6
   ATP + dTDP → ADP + dTTP  (cytoplasm)
   Genes: YALI0F09229g
   Note: Reaction included due to orthology with S. cerevisiae gene, added by getModelFromHomology

52. nucleoside diphosphate kinase, EC 2.7.4.6
   ATP + GDP → ADP + GTP  (cytoplasm)
   Genes: YALI0F09229g
   Note: Reaction included due to orthology with S. cerevisiae gene, added by getModelFromHomology

53. nucleoside diphosphate kinase, EC 2.7.4.6
   ATP + dIDP ⇌ ADP + dITP  (cytoplasm)
   Genes: YALI0F09229g
   Note: Reaction included due to orthology with S. cerevisiae gene, added by getModelFromHomology

54. 2'-Deoxyinosine-5'-triphosphate pyrophosphohydrolase, EC 3.6.1.19
   dITP + H2O → diphosphate + H+ + 2'-deoxyinosine-5-phosphate  (cytoplasm)
   Genes: YALI0B22924g
   Note: Reaction included from KEGG

55. nucleoside diphosphate kinase, EC 2.7.4.6
   ATP + dUDP ⇌ ADP + dUTP  (cytoplasm)
   Genes: YALI0F09229g
   Note: Reaction included due to orthology with S. cerevisiae gene, added by getModelFromHomology

56. nucleoside triphosphatase, EC 3.6.1.5
   GTP + H2O → GDP + H+ + phosphate  (cytoplasm)
   Genes: YALI0C19712g
   Evidence: PMID 10409709
   Note: Reaction included due to orthology and bidirectional BLAST with S. cerevisiae gene, added by getModelFromHomology

57. nucleoside-diphosphate kinase (ATP:UDP), EC 2.7.4.6
   ATP + UDP → ADP + UTP  (cytoplasm)
   Genes: YALI0F09229g
   Note: Reaction included due to orthology with S. cerevisiae gene, added by getModelFromHomology

58. nucleoside triphosphatase, EC 3.6.1.5
   H2O + UTP → H+ + phosphate + UDP  (cytoplasm)
   Genes: YALI0C19712g
   Evidence: PMID 10409709
   Note: Reaction included due to orthology and bidirectional BLAST with S. cerevisiae gene, added by getModelFromHomology

59. phosphoglucomutase, EC 5.4.2.2
   D-glucose 6-phosphate ⇌ D-glucose 1-phosphate  (cytoplasm)
   Genes: YALI0E02090g
   Evidence: PMID 18042468, 8119301
   Note: Reaction included due to orthology and bidirectional BLAST with S. cerevisiae gene, added by getModelFromHomology

60. purine-nucleoside phosphorylase, EC 2.4.2.1, 2.4.2.28, 3.2.2.3
   nicotinamide ribose + phosphate → alpha-D-ribose 1-phosphate + H+ + nicotinamide  (cytoplasm)
   Genes: YALI0F03597g and YALI0B13420g and YALI0F30129g
   Evidence: PMID 17482543
   Note: Reaction included due to orthology and bidirectional BLAST with S. cerevisiae gene, added by getModelFromHomology

61. guanosine phosphorylase, EC 2.4.2.1
   guanosine + phosphate ⇌ alpha-D-ribose 1-phosphate + guanine  (mitochondrion)
   Genes: YALI0F30129g
   Evidence: PMID 23670538
   Note: Reaction included due to orthology and bidirectional BLAST with S. cerevisiae gene, added by getModelFromHomology

62. pyruvate kinase, EC 2.7.1.40
   ADP + H+ + phosphoenolpyruvate → ATP + pyruvate  (cytoplasm)
   Genes: YALI0F09185g
   Evidence: PMID 6185493
   Note: Reaction included due to orthology and bidirectional BLAST with S. cerevisiae gene, added by getModelFromHomology

63. ribonucleotide reductase, EC 1.17.4.1
   ADP + TRX1 → dADP + H2O + TRX1 disulphide  (cytoplasm)
   Genes: YALI0B03630g or YALI0D03333g or YALI0F31735g

64. ribonucleotide reductase, EC 1.17.4.1
   ADP + TRX1 → dADP + H2O + TRX1 disulphide  (nucleus)
   Genes: YALI0B03630g or YALI0D03333g or YALI0F31735g

65. ribonucleotide reductase, EC 1.17.4.1
   CDP + TRX1 → dCDP + H2O + TRX1 disulphide  (nucleus)
   Genes: YALI0B03630g or YALI0D03333g or YALI0F31735g

66. ribonucleotide reductase, EC 1.17.4.1
   GDP + TRX1 → dGDP + H2O + TRX1 disulphide  (cytoplasm)
   Genes: YALI0B03630g or YALI0D03333g or YALI0F31735g

67. deoxyguanylate kinase (dGMP:ATP), EC 2.7.4.8
   ATP + dGMP ⇌ ADP + dGDP  (cytoplasm)
   Genes: YALI0C16434g
   Note: Reaction included due to orthology with S. cerevisiae gene, added by getModelFromHomology

68. nucleoside diphosphate kinase, EC 2.7.4.6
   ATP + dGDP → ADP + dGTP  (cytoplasm)
   Genes: YALI0F09229g
   Note: Reaction included due to orthology with S. cerevisiae gene, added by getModelFromHomology

69. 2'-Deoxyguanosine 5'-triphosphate diphosphohydrolase, EC 3.6.1.19
   dGTP + H2O → dGMP + diphosphate + H+  (cytoplasm)
   Genes: YALI0B22924g
   Note: Reaction included from KEGG

70. ribonucleotide reductase, EC 1.17.4.1
   GDP + TRX1 → dGDP + H2O + TRX1 disulphide  (nucleus)
   Genes: YALI0B03630g or YALI0D03333g or YALI0F31735g

71. sulfate adenylyltransferase, EC 2.7.7.4
   ATP + H+ + sulphate → 5'-adenylyl sulfate + diphosphate  (cytoplasm)
   Genes: YALI0B08184g
   Evidence: PMID 197388
   Note: Reaction included due to orthology and bidirectional BLAST with S. cerevisiae gene, added by getModelFromHomology

72. adenylyl-sulfate kinase, EC 2.7.1.25
   5'-adenylyl sulfate + ATP → 3'-phospho-5'-adenylyl sulfate + ADP + H+  (cytoplasm)
   Genes: YALI0E00418g
   Evidence: PMID 1654509
   Note: Reaction included due to orthology with S. cerevisiae gene, added by getModelFromHomology

73. ADP-ribose ribophosphohydrolase, EC 3.6.1.13
   H2O + ADP-ribose → AMP + 2 H+ + ribose-5-phosphate  (cytoplasm)
   Genes: YALI0F26125g
   Note: Reaction curated by previous model reconstruction (iNL895, iYL619_PCP, etc.)

74. GTP diphosphohydrolase (diphosphate-forming);, EC 3.6.1.19
   GTP + H2O → diphosphate + GMP + H+  (cytoplasm)
   Genes: YALI0B22924g
   Note: Reaction included from KEGG

75. GTP diphosphate-lyase (cyclizing; 3',5'-cyclic-GMP-forming), EC 4.6.1.1
   GTP + H2O → 3',5'-cyclic GMP + diphosphate + H+  (cytoplasm)
   Genes: YALI0B18759g
   Note: Reaction included from KEGG

76. 3',5'-cyclic-nucleotide phosphodiesterase, EC 3.1.4.53
   3',5'-cyclic GMP + H2O → GMP + H+  (cytoplasm)
   Genes: YALI0A08041g
   Note: Reaction included due to orthology with S. cerevisiae gene, added by getModelFromHomology

77. nucleoside diphosphatase, EC 3.6.1.5
   CDP + H2O → CMP + H+ + phosphate  (cytoplasm)
   Genes: YALI0C19712g
   Note: Reaction included due to orthology and bidirectional BLAST with S. cerevisiae gene, added by getModelFromHomology

78. nucleoside diphosphatase, EC 3.6.1.5
   H2O + IDP → H+ + IMP + phosphate  (cytoplasm)
   Genes: YALI0C19712g
   Note: Reaction included due to orthology and bidirectional BLAST with S. cerevisiae gene, added by getModelFromHomology

79. nucleoside diphosphate kinase, EC 2.7.4.6
   ATP + CDP → ADP + CTP  (cytoplasm)
   Genes: YALI0F09229g
   Note: Reaction included due to orthology with S. cerevisiae gene, added by getModelFromHomology

80. nucleoside triphosphatase, EC 3.6.1.5
   CTP + H2O → CDP + H+ + phosphate  (cytoplasm)
   Genes: YALI0C19712g
   Note: Reaction included due to orthology and bidirectional BLAST with S. cerevisiae gene, added by getModelFromHomology

81. ribonucleotide reductase, EC 1.17.4.1
   CDP + TRX1 → dCDP + H2O + TRX1 disulphide  (cytoplasm)
   Genes: YALI0B03630g or YALI0D03333g or YALI0F31735g

82. nucleoside diphosphate kinase, EC 2.7.4.6
   ATP + dCDP → ADP + dCTP  (cytoplasm)
   Genes: YALI0F09229g
   Note: Reaction included due to orthology with S. cerevisiae gene, added by getModelFromHomology

83. nucleoside diphosphate kinase, EC 2.7.4.6
   ATP + IDP → ADP + ITP  (cytoplasm)
   Genes: YALI0F09229g
   Note: Reaction included due to orthology with S. cerevisiae gene, added by getModelFromHomology

84. nucleoside triphosphatase, EC 3.6.1.5
   H2O + ITP → H+ + IDP + phosphate  (cytoplasm)
   Genes: YALI0C19712g
   Note: Reaction included due to orthology and bidirectional BLAST with S. cerevisiae gene, added by getModelFromHomology

85. Inosine 5'-triphosphate pyrophosphohydrolase, EC 3.6.1.19
   H2O + ITP → diphosphate + H+ + IMP  (cytoplasm)
   Genes: YALI0B22924g
   Note: Reaction included from KEGG

Genes: YALI0A08041g, YALI0E32527g, YALI0E11913g, YALI0F30019g, YALI0D05797g, YALI0F23463g, YALI0E11495g, YALI0B18759g, YALI0B00704g, YALI0F26521g, YALI0B17402g, YALI0E28963g, YALI0E00418g, YALI0D18337g, YALI0F23243g, YALI0E32736g, YALI0F30349g, YALI0B22066g, YALI0C16434g, YALI0D03069g, YALI0B16104g, YALI0E25740g, YALI0E16753g, YALI0D21530g, YALI0D24409g, YALI0C19712g, YALI0F09229g, YALI0F21010g, YALI0E02090g, YALI0E02244g, YALI0E33033g, YALI0B23188g, YALI0B15304g, YALI0E32351g, YALI0B00836g, YALI0F25047g, YALI0B13552g, YALI0F03597g, YALI0B13420g, YALI0F30129g, YALI0F09185g, YALI0B03630g, YALI0D03333g, YALI0F31735g, YALI0B08184g, YALI0F06710g, YALI0F26125g, YALI0A06974g, YALI0F09251g, YALI0F22605g, YALI0A01111g, YALI0B22924g

Subsystem: Purine metabolism